One subsystem of AGORA2 Staphylococcus aureus M0221, a genome-scale metabolic model of Staphylococcus aureus M0221, version 2.01: 8 reactions and 10 genes.

1. 4-hydroxy-tetrahydrodipicolinate synthase
   L-Aspartate 4-semialdehyde + Pyruvate <-> 4-hydroxy-tetrahydrodipicolinate + Water + proton  (cytosol)
   Genes: 1157016.3.2203.peg

2. 4-hydroxy-tetrahydrodipicolinate reductase
   4-hydroxy-tetrahydrodipicolinate + proton + Nicotinamide adenine dinucleotide - reduced <-> Water + Nicotinamide adenine dinucleotide + 2,3,4,5-Tetrahydrodipicolinate  (cytosol)
   Genes: 1157016.3.2204.peg

3. L,L-diaminopimelate aminotransferase (irreversible)
   L-glutamate + Water + proton + 2,3,4,5-Tetrahydrodipicolinate -> LL-2,6-Diaminoheptanedioate + 2-Oxoglutarate  (cytosol)
   Genes: 1157016.3.2205.peg

4. diaminopimelate epimerase, EC 5.1.1.7
   LL-2,6-Diaminoheptanedioate <-> meso-2,6-Diaminoheptanedioate  (cytosol)
   Genes: SY3_RS15100

5. diaminopimelate decarboxylase, EC 4.1.1.20
   meso-2,6-Diaminoheptanedioate + proton -> Carbon dioxide + L-lysine  (cytosol)
   Genes: 1157016.3.2144_21.peg or 1157016.3.2548_21.peg

6. lysine decarboxylase, EC 4.1.1.18
   proton + L-lysine -> 1,5-Diaminopentane + Carbon dioxide  (cytosol)
   Genes: SY3_RS10460

7. Acetyl-L,L-diaminopimelate aminotransferase, EC 2.6.1.-
   2-Oxoglutarate + N6-Acetyl-LL-2,6-diaminoheptanedioate <-> N Acetyl L 2 amino 6 oxopimelate + L-glutamate  (cytosol)
   Genes: 1157016.3.1348.peg or 1157016.3.2206.peg

8. N-acetyl-L,L-diaminopimelate deacetylase irreversible
   Water + N6-Acetyl-LL-2,6-diaminoheptanedioate -> LL-2,6-Diaminoheptanedioate + Acetate  (cytosol)
   Genes: 1157016.3.2207_18.peg

Subsystem: Lysine metabolism